Cysteine and methionine metabolism in Streptomyces scabiei 87.22
Subsystem of KBase model GCF_000091305.1, a genome-scale metabolic model of Streptomyces scabiei 87.22. It holds 21 reactions and 23 genes.
The model file names no subsystems; reactions are grouped by the subsystem or pathway that their identifiers have in BiGG, VMH, KEGG or MetaCyc, so a group may be only a fragment of its pathway.

reaction | equation | compartment | EC | gene rule | PMID
ATP:S5-methyl-5-thio-D-ribose 1-phosphotransferase | ATP + 5-Methylthio-D-ribose <=> ADP + H+ + methylthioribose-1-phosphate | cytosol | 2.7.1.100 | SCAB_RS35060 | -
5-Methylthio-5-deoxy-D-ribose-1-phosphate ketol-isomerase | methylthioribose-1-phosphate <=> methylthioribulose-1-phosphate | cytosol | 5.3.1.23 | SCAB_RS26375 and SCAB_RS35025 | -
S-Methyl-5-thio-D-ribulose-1-phosphate hydro-lyase | methylthioribulose-1-phosphate => H2O + 2,3-diketo5-methylthio-1-phosphopentane | cytosol | 4.2.1.109 | SCAB_RS35030 | -
2,3-diketo-5-methylthiopentyl-1-phosphate keto---enol-isomerase | 2,3-diketo5-methylthio-1-phosphopentane <=> 2-Hydroxy-3-keto-5-methylthiopentenyl-1-phosphate | cytosol | 3.1.3.77, 5.3.2.5 | SCAB_RS35035 | -
2-hydroxy-5-(methylthio)-3-oxopent-1-enyl phosphate phosphohydrolase | H2O + 2-Hydroxy-3-keto-5-methylthiopentenyl-1-phosphate => Phosphate + 1,2-dihydroxy-3-keto-5-methylthiopentene | cytosol | 3.1.3.77, 3.1.3.87 | SCAB_RS35035 | -
1,2-dihydroxy-5-(methylthio)pent-1-en-3-one:oxygen oxidoreductase (formate-forming) | O2 + 1,2-dihydroxy-3-keto-5-methylthiopentene => Formate + 2 H+ + 4-methylthio 2-oxobutyrate | cytosol | 1.13.11.54 | SCAB_RS35040 | -
2-keto-4-methylthiobutyrate transamination | L-Glutamate + 4-methylthio 2-oxobutyrate => 2-Oxoglutarate + L-Methionine | cytosol | 2.6.1.5, 2.6.1.57 | - | -
ATP:L-methionine S-adenosyltransferase | H2O + ATP + L-Methionine => Phosphate + PPi + S-Adenosyl-L-methionine + H+ | cytosol | 2.5.1.6 | SCAB_RS36080 | -
S-Adenosyl-L-methionine:L-homocysteine S-methyltransferase | S-Adenosyl-L-methionine + Homocysteine => S-Adenosyl-homocysteine + L-Methionine + H+ | cytosol | 2.1.1.10 | SCAB_RS09275 | -
S-Adenosyl-L-homocysteine hydrolase | H2O + S-Adenosyl-homocysteine <=> Homocysteine + Adenosine | cytosol | 3.3.1.1 | SCAB_RS26315 | -
5-Methyltetrahydrofolate:L-homocysteine S-methyltransferase | Homocysteine + 5-Methyltetrahydrofolate <=> L-Methionine + Tetrahydrofolate | cytosol | 2.1.1.13 | SCAB_RS35085 | -
L-methionine:oxidized-thioredoxin S-oxidoreductase | H2O + L-Methionine + trdox <=> L-Methionine S-oxide + trdrd | cytosol | 1.8.4.13, 1.8.4.14 | SCAB_RS16320 | -
O-acetyl-L-homoserine acetate-lyase (L-homocysteine forming) | H2S2O3 + O-Acetyl-L-homoserine + trdrd => Acetate + H+ + Sulfite + Homocysteine + trdox | cytosol | - | SCAB_RS41505 | -
S-adenosyl-L-methionine carboxy-lyase [(5-deoxy-5-adenosyl)(3-aminopropyl)methylsulfonium-forming] | S-Adenosyl-L-methionine + H+ => CO2 + S-Adenosylmethioninamine | cytosol | 4.1.1.50 | - | -
S-Adenosylmethioninamine:putrescine 3-aminopropyltransferase | Putrescine + S-Adenosylmethioninamine => H+ + 5-Methylthioadenosine + Spermidine | cytosol | 2.5.1.16 | SCAB_RS20085 | -
S-methyl-5'-thioadenosine:phosphate S-methyl-5-thio-alpha-D-ribosyl-transferase | Phosphate + 5-Methylthioadenosine <=> Adenine + methylthioribose-1-phosphate | cytosol | 2.4.2.28 | SCAB_RS25305 | -
Acetyl-CoA:L-homoserine O-acetyltransferase | Acetyl-CoA + L-Homoserine => CoA + O-Acetyl-L-homoserine | cytosol | 2.3.1.31 | SCAB_RS41500 | -
O-acetyl-L-homoserine:hydrogen sulfide S-(3-amino-3-carboxypropyl)transferase | H2S + O-Acetyl-L-homoserine => Acetate + Homocysteine | cytosol | 2.5.1.49, 4.2.99.10 | SCAB_RS41505 | -
O3-acetyl-L-serine:hydrogen-sulfide 2-amino-2-carboxyethyltransferase | H2S + O-Acetyl-L-serine => Acetate + L-Cysteine | cytosol | 2.5.1.47, 2.5.1.65 | (SCAB_RS42930 and SCAB_RS39195 and SCAB_RS26975) or (SCAB_RS41175 and SCAB_RS02450 and SCAB_RS39685) | -
L-Cysteine hydrogen-sulfide-lyase (deaminating; pyruvate-forming) | H2O + L-Cysteine => NH3 + Pyruvate + H+ + H2S | cytosol | 4.1.99.1, 4.4.1.1, 4.4.1.28 | SCAB_RS16300 and SCAB_RS21970 | -
O4-succinyl-L-homoserine:hydrogen sulfide S-(3-amino-3-carboxypropyl)transferase | H2S + O-Succinyl-L-homoserine => Succinate + Homocysteine | cytosol | 2.5.1.-, 2.5.1.48 | SCAB_RS41505 | -

Genes: SCAB_RS09275, SCAB_RS42930, SCAB_RS39195, SCAB_RS26975, SCAB_RS41175, SCAB_RS02450, SCAB_RS39685, SCAB_RS35030, SCAB_RS26375, SCAB_RS35025, SCAB_RS25305, SCAB_RS41505, SCAB_RS16300, SCAB_RS21970, SCAB_RS36080, SCAB_RS35060, SCAB_RS16320, SCAB_RS41500, SCAB_RS35040, SCAB_RS35085, SCAB_RS20085, SCAB_RS26315, SCAB_RS35035